One subsystem of Path2Models BMID000000140434, a genome-scale metabolic model of Pseudomonas fluorescens (strain SBW25): 2 reactions and 3 genes.
The model assigns no subsystems; reactions are grouped by the KEGG pathway of their KEGG reaction, so a group may be only a fragment of its pathway. Arrows are two-way because the pipeline did not curate directions.

reaction | equation | compartment | EC | gene rule | PMID
beta-D-Glucosyl-2-coumarinate glucohydrolase | H2O + cis-beta-D-glucosyl-2-hydroxycinnamate <=> cis-2-coumarate + D-glucopyranose | intracellular | 3.2.1.21 | PFLU1399 or PFLU4082 | -
Ferulate:CoA ligase (AMP-forming) | diphosphate(3-) + AMP + feruloyl-CoA <=> CoA + ATP + ferulate | intracellular | 6.2.1.12, 6.2.1.34 | MetaCyc_GBYM_2907_MONOMER | -

Subsystem: Phenylpropanoid biosynthesis